Phycisphaera-mikurensis (paromita98/RECONSTRUCTION-OF-GENOME-SCALE-METABOLIC-MODEL): chlorosalicylate degradation
Organism: Phycisphaera mikurensis
3 reactions and 1 gene.

1. 3-oxoadipate:NAD+ oxidoreductase (rxn02141_c0), EC 1.3.1.32
   H+ + NADH + Maleylacetate → NAD + 3-Oxoadipate  (cytosol)
   Genes: NC_017080_1_3040676_3042100
   KEGG R02988; MetaNetX MNXR107871

2. 3-oxoadipate:NADP+ oxidoreductase (rxn02142_c0), EC 1.3.1.32
   H+ + NADPH + Maleylacetate → NADP + 3-Oxoadipate  (cytosol)
   Genes: NC_017080_1_3040676_3042100
   KEGG R02989; MetaNetX MNXR107872

3. maleylacetate reductase (rxn16086_c0), EC 1.3.1.32
   H+ + NADH + 5-Methylmaleylacetate → NAD + 2-Methyl-3-oxoadipate  (cytosol)
   Genes: NC_017080_1_3040676_3042100